long-chain fatty acid activation in an organism or community that the file does not name
Subsystem of SR_RA (itsamit/BovineGut), a genome-scale metabolic model of an organism or community that the file does not name. It holds 4 reactions and 5 genes.
The model file names no subsystems; reactions are grouped by the subsystem or pathway that their identifiers have in BiGG, VMH, KEGG or MetaCyc, so a group may be only a fragment of its pathway.

1. acyl coenzyme A ligase, EC 6.2.1.3
   ocdca + ATP + CoA -> PPi + AMP + H+ + strcoa  (c0sr)
   Genes: fig|6666666.1104745.peg.1851

2. acyl coenzyme A ligase, EC 6.2.1.3
   Myristic acid + ATP + CoA -> PPi + AMP + H+ + Myristoyl-CoA  (c0sr)
   Genes: fig|6666666.1104745.peg.1851

3. acyl coenzyme A ligase, EC 6.2.1.3
   ATP + CoA + ocdca -> PPi + AMP + H+ + strcoa  (c0ra)
   Genes: fig|6666666.1104744.peg.3146 or fig|6666666.1104744.peg.1131 or fig|6666666.1104744.peg.945 or fig|6666666.1104744.peg.1270

4. acyl coenzyme A ligase, EC 6.2.1.3
   ATP + CoA + Myristic acid -> PPi + AMP + H+ + Myristoyl-CoA  (c0ra)
   Genes: fig|6666666.1104744.peg.3146 or fig|6666666.1104744.peg.1270 or fig|6666666.1104744.peg.1131 or fig|6666666.1104744.peg.945